Path2Models BMID000000140458: Penicillin and cephalosporin biosynthesis
Organism: Pseudomonas putida S16
2 reactions and 4 genes.
The model assigns no subsystems; reactions are grouped by the KEGG pathway of their KEGG reaction, so a group may be only a fragment of its pathway. Arrows are two-way because the pipeline did not curate directions.

reaction | equation | compartment | EC | gene rule | PMID
Penicillin amidohydrolase | H2O + penicillin <-> 6-aminopenicillanic acid zwitterion + fatty acid anion | intracellular | 3.5.1.11 | PPS_5015 or MetaCyc_GH0R_2970_MONOMER or MetaCyc_GH0R_4098_MONOMER | -
Penicillin hydrolase | H2O + penicillin <-> penicilloic acid | intracellular | 3.5.2.6 | PPS_2543 | -